Transport, Inner Membrane in an organism or community that the file does not name
Subsystem of ModelinRefCondition_asp_L_c (bgoli/cbmpy-dev), a genome-scale metabolic model of an organism or community that the file does not name. It holds 23 reactions.
The model file names no subsystems; reactions are grouped by the subsystem or pathway that their identifiers have in BiGG, VMH, KEGG or MetaCyc, so a group may be only a fragment of its pathway.

- L-Glutamate [periplasm] + Sodium [periplasm] => L-Glutamate [cytosol] + Sodium [cytosol]. Na+/glutamate symport (periplasm), no gene assigned.
- H2 [periplasm] <=> H2 [cytosol]. hydrogen transport, no gene assigned.
- H+ [periplasm] + Mn2+ [periplasm] => H+ [cytosol] + Mn2+ [cytosol]. manganese (Mn+2) transport in via proton symport (periplasm), no gene assigned.
- ATP [cytosol] + H2O [cytosol] + Bicarbonate [periplasm] => ADP [cytosol] + H+ [cytosol] + Bicarbonate [cytosol] + Phosphate [cytosol]. Bicarbonate transport via ABC system (periplasm), no gene assigned.
- Sodium [periplasm] + Bicarbonate [periplasm] => Bicarbonate [cytosol] + Sodium [cytosol]. Bicarbonate transport (Na/HCO3 cotransport periplasme), no gene assigned.
- ATP [cytosol] + H2O [cytosol] + L-Histidine [periplasm] => ADP [cytosol] + H+ [cytosol] + Phosphate [cytosol] + L-Histidine [cytosol]. L-histidine transport via ABC system (periplasm) (EC 3.6.3.21), no gene assigned.
- H+ [periplasm] + Putrescine [periplasm] => H+ [cytosol] + Putrescine [cytosol]. putrescine transport in via proton symport, no gene assigned.
- ATP [cytosol] + H2O [cytosol] + L-Proline [periplasm] => ADP [cytosol] + H+ [cytosol] + Phosphate [cytosol] + L-Proline [cytosol]. L-proline transport via ABC system (periplasm), no gene assigned.
- H+ [periplasm] + Acetate [periplasm] <=> H+ [cytosol] + Acetate [cytosol]. acetate reversible transport via proton symport (periplasm), no gene assigned.
- ATP [cytosol] + H2O [cytosol] + L-Alanine [periplasm] => ADP [cytosol] + H+ [cytosol] + Phosphate [cytosol] + L-Alanine [cytosol]. L-alanine transport via ABC system (periplasm), no gene assigned.
- H+ [periplasm] + D-Glucose [periplasm] <=> D-Glucose [cytosol] + H+ [cytosol]. D-glucose transport in via proton symport (periplasm), no gene assigned.
- ATP [cytosol] + H2O [cytosol] + Putrescine [periplasm] => ADP [cytosol] + H+ [cytosol] + Phosphate [cytosol] + Putrescine [cytosol]. putrescine transport via ABC system (periplasm) (EC 3.6.3.31), no gene assigned.
- ATP [cytosol] + H2O [cytosol] + L-Leucine [periplasm] => ADP [cytosol] + H+ [cytosol] + Phosphate [cytosol] + L-Leucine [cytosol]. L-leucine transport via ABC system (periplasm), no gene assigned.
- CO2 [cytosol] => CO2 [periplasm]. CO2 transport via diffusion ( cytosol to periplasm ), no gene assigned.
- ATP [cytosol] + H2O [cytosol] + L-Arginine [periplasm] => ADP [cytosol] + H+ [cytosol] + Phosphate [cytosol] + L-Arginine [cytosol]. L-arginine transport via ABC system (periplasm) (EC 3.6.3.21), no gene assigned.
- Carbon monoxide [periplasm] <=> Carbon monoxide [cytosol]. co transport via diffusion (periplasm to cytosol), no gene assigned.
- ATP [cytosol] + H2O [cytosol] + L-Lysine [periplasm] => ADP [cytosol] + H+ [cytosol] + Phosphate [cytosol] + L-Lysine [cytosol]. L-lysine transport via ABC system (periplasm) (EC 3.6.3.21), no gene assigned.
- ATP [cytosol] + H2O [cytosol] + Calcium [periplasm] => ADP [cytosol] + H+ [cytosol] + Phosphate [cytosol] + Calcium [cytosol]. calcium transport via ABC system (periplasm) (EC 3.6.3, 3.6.3.8), no gene assigned.
- ATP [cytosol] + H2O [cytosol] + Nitrate [periplasm] => ADP [cytosol] + H+ [cytosol] + Phosphate [cytosol] + Nitrate [cytosol]. Nitrate transport via ABC system (periplasm) (EC 3.6.3.26), no gene assigned.
- ATP [cytosol] + H2O [cytosol] + Spermidine [periplasm] => ADP [cytosol] + H+ [cytosol] + Phosphate [cytosol] + Spermidine [cytosol]. spermidine transport via ABC system (periplasm) (EC 3.6.3.31), no gene assigned.
- H2O [periplasm] <=> H2O [cytosol]. H2O transport via diffusion (periplasm), no gene assigned.
- ATP [cytosol] + H2O [cytosol] + L-Glutamine [periplasm] => ADP [cytosol] + H+ [cytosol] + Phosphate [cytosol] + L-Glutamine [cytosol]. L-glutamine transport via ABC system (periplasm) (EC 3.6.3.21), no gene assigned.
- H+ [periplasm] + Cyanate [periplasm] => H+ [cytosol] + Cyanate [cytosol]. Cyanate transport via proton symport (periplasm), no gene assigned.